16bestgem Thalassiosira pseudonana: formaldehyde oxidation II (glutathione-dependent)
Organism: Thalassiosira pseudonana
3 reactions and 3 genes.

1. S-(hydroxymethyl)glutathione synthase (RXN-2961)
   formaldehyde + glutathione => S-(hydroxymethyl)glutathione  (cytosol)

2. S-(hydroxymethyl)glutathione dehydrogenase (RXN-2962)
   S-(hydroxymethyl)glutathione + NAD(P)+ => S-formylglutathione + NAD(P)H + H+  (cytosol)
   Genes: (THAPSDRAFT_26523 and THAPSDRAFT_268548) or (THAPSDRAFT_263350) or (THAPSDRAFT_26523) or (THAPSDRAFT_268548)

3. S-Formylglutathione hydrolase (S-FORMYLGLUTATHIONE-HYDROLASE-RXN)
   S-formylglutathione + H2O => H+ + formate + glutathione  (cytosol)
   Genes: (THAPSDRAFT_26523 and THAPSDRAFT_268548) or (THAPSDRAFT_268548) or (THAPSDRAFT_26523)